AGORA2 Clostridium perfringens C str JGS1495: Pyrimidine catabolism
Organism: Clostridium perfringens C str JGS1495
14 reactions and 17 genes.

1. ATP:2-deoxy-5-hydroxymethylcytidine-5-diphosphate phosphotransferase
   2-Deoxy-5-hydroxymethylcytidine-5-diphosphate + ATP ⇌ 2-Deoxy-5-hydroxymethylcytidine-5-triphosphate + ADP  (cytosol)
   Genes: WP_003451216.1

2. Cytosine Deaminase, EC 3.5.4.1
   cytosine + H2O + H+ → Ammonium + uracil  (cytosol)
   Genes: WP_003452996.1 or CPC_RS12380

3. Pyrimidine-Nucleoside Phosphorylase (Uracil), EC 2.4.2.2, 2.4.2.3
   phosphate + Uridine ⇌ alpha-D-Ribose 1-phosphate + uracil  (cytosol)
   Genes: CPC_RS04135 or WP_003450293.1

4. dCMP deaminase irreversible
   dCMP + H2O + H+ → dUMP + Ammonium  (cytosol)
   Genes: CPC_RS01340

5. 5-Nucleotidase (dUMP), EC 3.1.3.5, 3.1.3.89
   dUMP + H2O → Deoxyuridine + phosphate  (cytosol)
   Genes: CPC_RS08160 or CPC_RS08165

6. dCTP aminohydrolase (dUMP-forming)
   dCTP + 2 H2O → dUMP + Ammonium + Diphosphate  (cytosol)
   Genes: CPC_RS07835 or WP_003451426.1 or I6G60_RS09875 [WP_003448844.1]

7. DUTP Diphosphatase, EC 3.6.1.-, 3.6.1.23, 3.6.1.9
   dUTP + H2O → dUMP + H+ + Diphosphate  (cytosol)
   Genes: (CPC_RS16415 or CPC_RS12760) or (WP_003453533.1 or CPC_RS13960)

8. 5-Methylcytosine aminohydrolase, EC 3.5.4.1
   5-Methylcytosine + H2O + H+ → Ammonium + Thymine  (cytosol)
   Genes: WP_003452996.1 or CPC_RS12380

9. 5-Nucleotidase (UMP), EC 3.1.3.5
   H2O + UMP → phosphate + Uridine  (cytosol)
   Genes: CPC_RS08160 or CPC_RS08165

10. 5-Nucleotidase (dCMP), EC 3.1.3.5, 3.1.3.89
   dCMP + H2O → Deoxycytidine + phosphate  (cytosol)
   Genes: CPC_RS08160 or CPC_RS08165

11. Deoxycytidine Deaminase, EC 3.5.4.5
   Deoxycytidine + H2O + H+ → Deoxyuridine + Ammonium  (cytosol)
   Genes: (WP_003451426.1 or CPC_RS07835 or I6G60_RS09875 [WP_003448844.1]) or (WP_003451124.1 or CPC_RS08810)

12. 5-Nucleotidase (CMP), EC 3.1.3.5, 3.1.3.91
   CMP + H2O → Cytidine + phosphate  (cytosol)
   Genes: CPC_RS08160 or CPC_RS08165

13. Cytidine Deaminase, EC 3.5.4.5
   Cytidine + H2O + H+ → Ammonium + Uridine  (cytosol)
   Genes: (I6G60_RS09875 [WP_003448844.1] or WP_003451426.1 or CPC_RS07835) or (CPC_RS08810 or WP_003451124.1)

14. 5-Nucleotidase (dTMP), EC 3.1.3.35, 3.1.3.5, 3.1.3.89
   dTMP + H2O → phosphate + Thymidine  (cytosol)
   Genes: CPC_RS08165 or CPC_RS08160

Genes: WP_003451216.1, WP_003452996.1, CPC_RS12380, I6G60_RS09875, WP_003451426.1, CPC_RS07835, CPC_RS08810, WP_003451124.1, CPC_RS01340, CPC_RS16415, CPC_RS12760, WP_003453533.1, CPC_RS13960, CPC_RS08160, CPC_RS08165, CPC_RS04135, WP_003450293.1